Fluorobenzoate degradation in Bartonella rochalimae ATCC BAA-1498
Subsystem of 685782.3 (emmamglass/ProbioticsAndWomensHealth), a genome-scale metabolic model of Bartonella rochalimae ATCC BAA-1498. It holds 7 reactions and 2 genes.
The model file names no subsystems; reactions are grouped by the subsystem or pathway that their identifiers have in BiGG, VMH, KEGG or MetaCyc, so a group may be only a fragment of its pathway.
Identifiers like bop:AXW83_12820 are KEGG genes, often of other species, which seem to stand in for this genome's matching genes.

- 5-Fluoromuconolactone + H2O <=> F- + 2 H+ + Maleylacetate in the cytosol. 5-fluoromuconolactone lactonohydrolase (EC 3.1.1.45), encoded by bop:AXW83_12820.
- 4-Fluoromuconolactone + H2O <=> 2 H+ + F- + Maleylacetate in the cytosol. 4-fluoromuconolactone lactonohydrolase (EC 3.1.1.45), encoded by bop:AXW83_12820.
- 4-Fluorobenzoate + NADH + O2 + H+ <=> 4-Fluorocyclohexadiene-cis,cis-1,2-diol-1-carboxylate + NAD in the cytosol. 4-fluorobenzoate,NADH:oxygen oxidoreductase (1,2-hydroxylating) (EC 1.14.12.10), encoded by hoh:Hoch_5279.
- 2-Fluorobenzoate + NADH + O2 + H+ <=> 2-Fluorocyclohexadiene-cis,cis-1,2-diol-1-carboxylate + NAD in the cytosol. 2-fluorobenzoate,NADH:oxygen oxidoreductase (1,2-hydroxylating) (EC 1.14.12.10), encoded by hoh:Hoch_5279.
- 3-Fluorobenzoate + NADH + O2 + H+ <=> 3-Fluorocyclohexadiene-cis,cis-1,2-diol-1-carboxylate + NAD in the cytosol. 3-fluorobenzoate,NADH:oxygen oxidoreductase (1,2-hydroxylating) (EC 1.14.12.10), encoded by hoh:Hoch_5279.
- NADH + O2 + H+ + 2-Fluorobenzoate <=> 6-Fluorocyclohexadiene-cis,cis-1,2-diol-1-carboxylate + NAD in the cytosol. 2-fluorobenzoate,NADH:oxygen oxidoreductase (1,2-hydroxylating) (EC 1.14.12.10), encoded by hoh:Hoch_5279.
- NADH + O2 + H+ + 3-Fluorobenzoate <=> 5-Fluorocyclohexadiene-cis,cis-1,2-diol-1-carboxylate + NAD in the cytosol. 3-fluorobenzoate,NADH:oxygen oxidoreductase (1,2-hydroxylating) (EC 1.14.12.10), encoded by hoh:Hoch_5279.

Genes: bop:AXW83_12820, hoh:Hoch_5279